One subsystem of 59610.0 (lanl/friendlyNets), a genome-scale metabolic model of Desulforamulus reducens: 10 reactions and 4 genes.
The model file names no subsystems; reactions are grouped by the subsystem or pathway that their identifiers have in BiGG, VMH, KEGG or MetaCyc, so a group may be only a fragment of its pathway.

reaction | equation | compartment | EC | gene rule | PMID
biotin synthase | Dethiobiotin + 2 S-Adenosyl-L-methionine + L-Cysteine → L-Alanine + 2 L-Methionine + BIOT + 2 5'-Deoxyadenosine | cytosol | 2.8.1.6 | ABO48976.1 | -
rxn41452_c0 | S-Adenosyl-L-methionine + Malonyl-acyl-carrierprotein- → S-Adenosyl-homocysteine + Malonyl-acp-methyl-ester | cytosol | 2.1.1.197 | - | -
3-oxo-glutaryl-[acp] methyl ester synthase | Malonyl-acp-methyl-ester + Malonyl-acyl-carrierprotein- ⇌ CO2 + ACP + 3-Ketoglutaryl-ACP-methyl-ester | cytosol | - | ABO50587.1 | -
3-oxo-glutaryl-[acp] methyl ester reductase | 3-Ketoglutaryl-ACP-methyl-ester + NADPH + H+ ⇌ 3-Hydroxyglutaryl-ACP-methyl-ester + NADP | cytosol | 1.1.1.100 | ABO50589.1 | -
RXN-11477 | 3-Hydroxyglutaryl-ACP-methyl-ester → Enoylglutaryl-ACP-methyl-esters + H2O | cytosol | 4.2.1.59 | ABO51605.1 | -
RXN-11478 | NADPH + H+ + Enoylglutaryl-ACP-methyl-esters → Glutaryl-ACP-methyl-esters + NADP | cytosol | 1.3.1.10 | - | -
RXN-11479 | Malonyl-acyl-carrierprotein- + Glutaryl-ACP-methyl-esters → CO2 + ACP + 3-Ketopimeloyl-ACP-methyl-esters | cytosol | 2.3.1.41 | - | -
3-oxo-pimeloyl-[acp] methyl ester reductase | 3-Ketopimeloyl-ACP-methyl-esters + NADPH + H+ ⇌ NADP + 3-hydroxypimeloyl-ACP-methyl-esters | cytosol | 1.1.1.100 | ABO50589.1 | -
RXN-11481 | 3-hydroxypimeloyl-ACP-methyl-esters → Enoylpimeloyl-ACP-methyl-esters + H2O | cytosol | 4.2.1.59 | ABO51605.1 | -
RXN-11482 | NADPH + H+ + Enoylpimeloyl-ACP-methyl-esters → NADP + O-[S-(6-methoxycarbonylhexanoyl)pantetheine-4'-phosphoryl]-L-serine(1-) residue | cytosol | 1.3.1.10 | - | -

Subsystem: biotin biosynthesis I